Transport in an organism or community that the file does not name
Subsystem of SRR9275272.asm1 (Gibbons-Lab/2021_microbiome_course_data), a genome-scale metabolic model of an organism or community that the file does not name. It holds 153 reactions and 79 genes.
The model file names no subsystems; reactions are grouped by the subsystem or pathway that their identifiers have in BiGG, VMH, KEGG or MetaCyc, so a group may be only a fragment of its pathway.

- 2-Phosphoglycolate [extracellular space] + H+ [extracellular space] ⇌ 2-Phosphoglycolate [cytosol] + H+ [cytosol]. 2 Phosphoglycolate transport inout via proton symport, no gene assigned. MetaNetX MNXR94822.
- 3 AMP [extracellular space] + H+ [extracellular space] → 3 AMP [cytosol] + H+ [cytosol]. 3  AMP transport inout via proton symport, no gene assigned. MetaNetX MNXR94856.
- 3 CMP [extracellular space] + H+ [extracellular space] → 3 CMP [cytosol] + H+ [cytosol]. 3  CMP transport in via proton symport, no gene assigned. MetaNetX MNXR94860.
- 3 methylbutanoic acid [cytosol] + H+ [cytosol] ⇌ 3 methylbutanoic acid [extracellular space] + H+ [extracellular space]. 3 methylbutanoic acid transport H symport, no gene assigned.
- 3 UMP [extracellular space] + H+ [extracellular space] → 3 UMP [cytosol] + H+ [cytosol]. 3  UMP transport in via proton symport, no gene assigned. MetaNetX MNXR94982.
- 4-Hydroxy-benzyl alcohol [extracellular space] ⇌ 4-Hydroxy-benzyl alcohol [cytosol]. MNXR68734, no gene assigned.
- Trans 4 Hydroxy L proline [extracellular space] ⇌ Trans 4 Hydroxy L proline [cytosol]. Trans-4-Hydroxy-L-proline transport (transport mechanism unknown - evidence from biolog data), no gene assigned.
- Ala-Gln [extracellular space] + ATP [cytosol] + H2O [cytosol] → ADP [cytosol] + Ala-Gln [cytosol] + H+ [cytosol] + Phosphate [cytosol]. Dipeptide transport via ABC system ala-gln, encoded by k141_82_250.
- L-alanylglycine [extracellular space] + ATP [cytosol] + H2O [cytosol] → ADP [cytosol] + L-alanylglycine [cytosol] + H+ [cytosol] + Phosphate [cytosol]. Dipeptide transport via ABC system ala-gly, encoded by k141_82_250.
- Ala-His [extracellular space] + ATP [cytosol] + H2O [cytosol] → ADP [cytosol] + Ala-His [cytosol] + H+ [cytosol] + Phosphate [cytosol]. Dipeptide transport via ABC system ala-his, encoded by k141_82_250.
- Ala-Leu [extracellular space] + ATP [cytosol] + H2O [cytosol] → ADP [cytosol] + Ala-Leu [cytosol] + H+ [cytosol] + Phosphate [cytosol]. Dipeptide transport via ABC system ala-leu, encoded by k141_82_250.
- Ala-L-Thr-L [extracellular space] + ATP [cytosol] + H2O [cytosol] → ADP [cytosol] + Ala-L-Thr-L [cytosol] + H+ [cytosol] + Phosphate [cytosol]. Dipeptide transport via ABC system ala-thr, encoded by k141_82_250.
- L-Alanine [extracellular space] + ATP [cytosol] + H2O [cytosol] → ADP [cytosol] + L-Alanine [cytosol] + H+ [cytosol] + Phosphate [cytosol]. L-alanine transport via ABC system, encoded by k141_20_56 or k141_46_200 or k141_46_215 or k141_52_8. MetaNetX MNXR95703.
- L-Arabinose [extracellular space] + H+ [extracellular space] → L-Arabinose [cytosol] + H+ [cytosol]. L-arabinose transport via proton symport, encoded by k141_80_72 or k141_82_233. MetaNetX MNXR95936.
- L-Asparagine [extracellular space] + H+ [extracellular space] → L-Asparagine [cytosol] + H+ [cytosol]. L asparagine reversible transport via proton symport, encoded by k141_7_13. MetaNetX MNXR96066.
- L-Aspartate [extracellular space] + ATP [cytosol] + H2O [cytosol] → ADP [cytosol] + L-Aspartate [cytosol] + H+ [cytosol] + Phosphate [cytosol]. L-aspartate transport via ABC system (EC 3.6.3.21), encoded by k141_20_56 or k141_46_200 or k141_46_215 or k141_52_6 or k141_80_34. Rhea 29039, 29040; MetaNetX MNXR96103.
- L-Aspartate [extracellular space] + H+ [extracellular space] → L-Aspartate [cytosol] + H+ [cytosol]. L aspartate reversible transport via proton symport, encoded by k141_7_13. MetaNetX MNXR96106.
- ATP [cytosol] + Biotin [extracellular space] + H2O [cytosol] → ADP [cytosol] + Biotin [cytosol] + H+ [cytosol] + Phosphate [cytosol]. Biotin ABC transporter, encoded by k141_6_64 and k141_7_9.
- ATP [cytosol] + Calcium [cytosol] + H2O [cytosol] → ADP [cytosol] + Calcium [extracellular space] + H+ [cytosol] + Phosphate [cytosol]. Calcium efflux  via ABC system (EC 3.6.3.8), encoded by k141_85_189. Rhea 18105, 18106; MetaNetX MNXR96435.
- ATP [cytosol] + Cadmium [cytosol] + H2O [cytosol] → ADP [cytosol] + Cadmium [extracellular space] + H+ [cytosol] + Phosphate [cytosol]. Cadmium transport out via ABC system (EC 3.6.3.3, 3.6.3.46), encoded by k141_54_261 or k141_82_19. Rhea 12132, 12133; MetaNetX MNXR96495.
- ATP [cytosol] + Choline [extracellular space] + H2O [cytosol] → ADP [cytosol] + Choline [cytosol] + H+ [cytosol] + Phosphate [cytosol]. Choline transport via ABC system, encoded by k141_24_29 or (k141_46_114 and k141_75_137). Rhea 38715, 38716; MetaNetX MNXR96691.
- ATP [cytosol] + Choline sulfate [extracellular space] + H2O [cytosol] → ADP [cytosol] + Choline sulfate [cytosol] + H+ [cytosol] + Phosphate [cytosol]. Choline sulfate transport in via ABC system, encoded by k141_24_29. MetaNetX MNXR96706.
- ATP [cytosol] + L-Carnitine [extracellular space] + H2O [cytosol] → ADP [cytosol] + L-Carnitine [cytosol] + H+ [cytosol] + Phosphate [cytosol]. L-carnitine transport via ABC system, encoded by k141_24_29. Rhea 38719, 38720; MetaNetX MNXR96905.
- ATP [cytosol] + L-Cysteine [extracellular space] + H2O [cytosol] → ADP [cytosol] + L-Cysteine [cytosol] + H+ [cytosol] + Phosphate [cytosol]. L-cysteine transport via ABC system (EC 3.6.3.21), encoded by k141_20_56 or k141_46_200 or k141_46_215 or k141_80_34. Rhea 29783, 29784; MetaNetX MNXR97025.
- Chloride [extracellular space] ⇌ Chloride [cytosol]. Major Facilitator(MFS) TCDB:2.A.1.14.6, encoded by k141_52_127. Rhea 29823, 29824; MetaNetX MNXR96797.
- D-Alanine [extracellular space] + H+ [extracellular space] → D-Alanine [cytosol] + H+ [cytosol]. D-alanine transport via proton symport, encoded by k141_61_192. Rhea 28903, 28904; MetaNetX MNXR97135.
- Dodecanoate (n-C12:0) [periplasm] + H+ [periplasm] → Dodecanoate (n-C12:0) [cytosol] + H+ [cytosol]. Dodecanoate transport via proton symport, no gene assigned. MetaNetX MNXR97210.
- Ala L asp L [extracellular space] + ATP [cytosol] + H2O [cytosol] → ADP [cytosol] + Ala L asp L [cytosol] + H+ [cytosol] + Phosphate [cytosol]. Dipeptide transport via ABC system  ala asp, encoded by k141_82_250. Rhea 37263, 37264; MetaNetX MNXR97467.
- ATP [cytosol] + Gly glu L [extracellular space] + H2O [cytosol] → ADP [cytosol] + Gly glu L [cytosol] + H+ [cytosol] + Phosphate [cytosol]. Dipeptide transport via ABC system  gly glu, encoded by k141_82_250. MetaNetX MNXR97468.
- ATP [cytosol] + H2O [cytosol] + Met L ala L C8H16N2O3S [extracellular space] → ADP [cytosol] + H+ [cytosol] + Met L ala L C8H16N2O3S [cytosol] + Phosphate [cytosol]. Dipeptide transport via ABC system  met ala, encoded by k141_82_250. MetaNetX MNXR97470.
- ATP [cytosol] + Gly asp L [extracellular space] + H2O [cytosol] → ADP [cytosol] + Gly asp L [cytosol] + H+ [cytosol] + Phosphate [cytosol]. Dipeptide transport via ABC system  gly asp, encoded by k141_82_250. MetaNetX MNXR142734.
- ATP [cytosol] + Gly pro L C7H12N2O3 [extracellular space] + H2O [cytosol] → ADP [cytosol] + Gly pro L C7H12N2O3 [cytosol] + H+ [cytosol] + Phosphate [cytosol]. Dipeptide transport via ABC system  gly pro L, encoded by k141_82_250. MetaNetX MNXR97472.
- ATP [cytosol] + Cys Gly [extracellular space] + H2O [cytosol] → ADP [cytosol] + Cys Gly [cytosol] + H+ [cytosol] + Phosphate [cytosol]. Dipeptide transport via ABC system  cgly, encoded by k141_82_250. MetaNetX MNXR96656.
- Ala L glu L [extracellular space] + ATP [cytosol] + H2O [cytosol] → ADP [cytosol] + Ala L glu L [cytosol] + H+ [cytosol] + Phosphate [cytosol]. Dipeptide transport via ABC system  ala glu, encoded by k141_82_250. MetaNetX MNXR97474.
- ATP [cytosol] + Gly asn L [extracellular space] + H2O [cytosol] → ADP [cytosol] + Gly asn L [cytosol] + H+ [cytosol] + Phosphate [cytosol]. Dipeptide transport via ABC system  gly asn, encoded by k141_82_250. MetaNetX MNXR97479.
- 5'-deoxyribose [cytosol] → 5'-deoxyribose [extracellular space]. 5-Deoxy-D-ribose transport by diffusion, no gene assigned.
- H+ [extracellular space] + D-Serine [extracellular space] → H+ [cytosol] + D-Serine [cytosol]. D-serine transport via proton symport, encoded by k141_61_192. MetaNetX MNXR97798.
- 1-deoxy-D-xylulose [extracellular space] ⇌ 1-deoxy-D-xylulose [periplasm]. 1-deoxy-d-xyluose transport, no gene assigned. Rhea 28446, 28447; MetaNetX MNXR97833.
- ATP [cytosol] + Fe2+ [extracellular space] + H2O [cytosol] → ADP [cytosol] + Fe2+ [cytosol] + H+ [cytosol] + Phosphate [cytosol]. Iron (II) transport via ABC system, encoded by k141_25_81 or k141_75_192 or k141_7_9 or (k141_20_140 and k141_25_81). MetaNetX MNXR99504.
- ATP [cytosol] + Iron (Fe3+) [extracellular space] + H2O [cytosol] → ADP [cytosol] + Iron (Fe3+) [cytosol] + H+ [cytosol] + Phosphate [cytosol]. Iron (III) transport via ABC system (EC 3.6.3.30), encoded by k141_12_80 or k141_20_140 or k141_25_81 or k141_45_65 or k141_6_61 or (k141_12_80 and k141_20_141) or (k141_12_80 and k141_25_81) or (k141_12_80 and k141_46_200) or (k141_20_140 and k141_20_141) or (k141_20_140 and k141_25_81) or (k141_20_140 and k141_46_200). Rhea 12332, 12333; MetaNetX MNXR99525.
- ATP [cytosol] + 2 Citrate [extracellular space] + Iron (Fe3+) [extracellular space] + H2O [cytosol] → ADP [cytosol] + 2 Citrate [cytosol] + Iron (Fe3+) [cytosol] + H+ [cytosol] + Phosphate [cytosol]. Iron  III  dicitrate transport via ABC system, encoded by k141_14_29 or k141_20_141 or k141_6_85 or (k141_20_140 and k141_20_141) or (k141_20_140 and k141_6_85) or (k141_20_140 and k141_85_6). MetaNetX MNXR99538.
- D-Fructose [periplasm] + H+ [periplasm] → D-Fructose [cytosol] + H+ [cytosol]. D-fructose transport in via proton symport (periplasm), encoded by k141_67_74. MetaNetX MNXR99664.
- D-Galactonate [extracellular space] + H+ [extracellular space] → D-Galactonate [cytosol] + H+ [cytosol]. D-galactonate transport via proton symport, reversible, encoded by k141_12_152. Rhea 29835, 29836; MetaNetX MNXR99960.
- D Galactarate [extracellular space] + H+ [extracellular space] → D Galactarate [cytosol] + H+ [cytosol]. Galactarate transport in via proton symport, no gene assigned. MetaNetX MNXR99962.
- Galactitol [extracellular space] + Phosphoenolpyruvate [cytosol] → Galactitol 1-phosphate [cytosol] + Pyruvate [cytosol]. Galactitol transport via PEP:Pyr PTS, encoded by k141_82_128. MetaNetX MNXR100018.
- D-Galacturonate [extracellular space] + H+ [extracellular space] → D-Galacturonate [cytosol] + H+ [cytosol]. D-galacturonate transport via proton symport, reversible, encoded by k141_82_126. MetaNetX MNXR100020.
- D-Galactose [extracellular space] + H+ [extracellular space] → D-Galactose [cytosol] + H+ [cytosol]. D galactose transport in via proton symport, encoded by k141_54_126 or k141_80_72 or k141_82_233. Rhea 29019, 29020; MetaNetX MNXR100026.
- D-Glucuronate [extracellular space] + H+ [extracellular space] → D-Glucuronate [cytosol] + H+ [cytosol]. D-glucuronate transport via proton symport, reversible, encoded by k141_82_126. Rhea 28955, 28956; MetaNetX MNXR100234.
- ATP [cytosol] + L-Glutamine [extracellular space] + H2O [cytosol] → ADP [cytosol] + L-Glutamine [cytosol] + H+ [cytosol] + Phosphate [cytosol]. L-glutamine transport via ABC system (EC 3.6.3.21), encoded by k141_20_56 or k141_46_136 or k141_46_200 or k141_46_215 or k141_52_6 or k141_80_34. Rhea 29895, 29896; MetaNetX MNXR100258.
- ATP [cytosol] + Beta-1,3/1,4-glucan (Barley, n=6, Glc beta1->3,4 Glc) [extracellular space] + H2O [cytosol] → ADP [cytosol] + Beta-1,3/1,4-glucan (Barley, n=6, Glc beta1->3,4 Glc) [cytosol] + H+ [cytosol] + Phosphate [cytosol]. Glucan transport via ATP transporter, encoded by k141_6_85. MetaNetX MNXR100279.
- ATP [cytosol] + Beta-1,3/1,4-glucan (Barley, n=4, Glc beta1->3,4 Glc) [extracellular space] + H2O [cytosol] → ADP [cytosol] + Beta-1,3/1,4-glucan (Barley, n=4, Glc beta1->3,4 Glc) [cytosol] + H+ [cytosol] + Phosphate [cytosol]. Glucan transport via ATP transporter, encoded by k141_6_85. MetaNetX MNXR100280.
- ATP [cytosol] + L-Glutamate [extracellular space] + H2O [cytosol] → ADP [cytosol] + L-Glutamate [cytosol] + H+ [cytosol] + Phosphate [cytosol]. L-glutamate transport via ABC system (EC 3.6.3.21), encoded by k141_20_56 or k141_46_136 or k141_46_200 or k141_46_215 or k141_52_6 or k141_80_34. Rhea 29035, 29036; MetaNetX MNXR100299.
- ATP [cytosol] + Glycine betaine [extracellular space] + H2O [cytosol] → ADP [cytosol] + Glycine betaine [cytosol] + H+ [cytosol] + Phosphate [cytosol]. Glycine betaine transport via ABC system, encoded by k141_24_29 or k141_46_200 or k141_52_6 or (k141_46_114 and k141_75_137). Rhea 32783, 32784; MetaNetX MNXR100314.
- Glycerol 3-phosphate [extracellular space] + Phosphate [cytosol] → Glycerol 3-phosphate [cytosol] + Phosphate [extracellular space]. Glycerol-3-phosphate : phosphate antiporter, encoded by k141_12_152. Rhea 29015, 29016; MetaNetX MNXR100321.
- ATP [cytosol] + Gly-Cys [extracellular space] + H2O [cytosol] → ADP [cytosol] + Gly-Cys [cytosol] + Phosphate [cytosol]. Gly-Cys ABC transporters, encoded by k141_82_250.
- ATP [cytosol] + Gly-Gln [extracellular space] + H2O [cytosol] → ADP [cytosol] + Gly-Gln [cytosol] + H+ [cytosol] + Phosphate [cytosol]. Dipeptide transport via ABC system gly-gln, encoded by k141_82_250.
- ATP [cytosol] + Glycine-glycine-glutamine tripeptide [extracellular space] + H2O [cytosol] → ADP [cytosol] + Glycine-glycine-glutamine tripeptide [cytosol] + H+ [cytosol] + Phosphate [cytosol]. Tripeptide transport, encoded by k141_82_250.
- ATP [cytosol] + Gly-Leu [extracellular space] + H2O [cytosol] → ADP [cytosol] + Gly-Leu [cytosol] + Phosphate [cytosol]. Gly-Leu ABC transporters, encoded by k141_82_250.
- ATP [cytosol] + Gly-Met [extracellular space] + H2O [cytosol] → ADP [cytosol] + Gly-Met [cytosol] + H+ [cytosol] + Phosphate [cytosol]. Dipeptide transport via ABC system gly-met, encoded by k141_82_250.
- ATP [cytosol] + Gly-Phe [extracellular space] + H2O [cytosol] → ADP [cytosol] + Gly-Phe [cytosol] + Phosphate [cytosol]. Gly-Phe ABC transporters, encoded by k141_82_250.
- ATP [cytosol] + Gly-Tyr [extracellular space] + H2O [cytosol] → ADP [cytosol] + Gly-Tyr [cytosol] + Phosphate [cytosol]. Gly-Try ABC transporters, encoded by k141_82_250.
- ATP [cytosol] + Glycine [periplasm] + H2O [cytosol] → ADP [cytosol] + Glycine [cytosol] + H+ [cytosol] + Phosphate [cytosol]. Glycine transport via ABC system, encoded by k141_52_8 or k141_80_34. MetaNetX MNXR100367.
- ATP [cytosol] + Reduced glutathione [extracellular space] + H2O [cytosol] → ADP [cytosol] + Reduced glutathione [cytosol] + H+ [cytosol] + Phosphate [cytosol]. Glutathione transport, encoded by k141_80_34.
- Hydrogen sulfide [cytosol] ⇌ Hydrogen sulfide [extracellular space]. H2s transport (diffusion), spontaneous (no gene). MetaNetX MNXR100494.
- ATP [cytosol] + H2O [cytosol] + Bicarbonate [extracellular space] → ADP [cytosol] + H+ [cytosol] + Bicarbonate [cytosol] + Phosphate [cytosol]. Bicarbonate transport via ABC, encoded by k141_61_159. MetaNetX MNXR96227.
- ATP [cytosol] + H2O [cytosol] + Protoheme [extracellular space] → ADP [cytosol] + H+ [cytosol] + Protoheme [cytosol] + Phosphate [cytosol]. Heme transport via ABC system (EC 3.6.3.41), encoded by k141_20_140. Rhea 19261, 19262; MetaNetX MNXR100597.
- ATP [cytosol] + H2O [cytosol] + L-Histidine [extracellular space] → ADP [cytosol] + H+ [cytosol] + L-Histidine [cytosol] + Phosphate [cytosol]. L-histidine transport via ABC system (EC 3.6.3.21), encoded by k141_20_56 or k141_46_200 or k141_46_215 or k141_52_6. Rhea 29891, 29892; MetaNetX MNXR100644.
- 4-Amino-5-hydroxymethyl-2-methylpyrimidine [extracellular space] + ATP [cytosol] + H2O [cytosol] → 4-Amino-5-hydroxymethyl-2-methylpyrimidine [cytosol] + ADP [cytosol] + H+ [cytosol] + Phosphate [cytosol]. Hydroxymethl pyrimidine phosphate ABC transport, encoded by k141_61_324 or k141_61_59.
- Sodium [extracellular space] + Succinate [extracellular space] → Sodium [cytosol] + Succinate [cytosol]. Na+/succinate symporter, encoded by k141_54_169.
- ATP [cytosol] + H2O [cytosol] + L-Isoleucine [extracellular space] → ADP [cytosol] + H+ [cytosol] + L-Isoleucine [cytosol] + Phosphate [cytosol]. L-isoleucine transport via ABC system, encoded by k141_20_56 or k141_46_200 or k141_46_215 or k141_52_8. Rhea 29819, 29820; MetaNetX MNXR100821.
- ATP [cytosol] + H2O [cytosol] + Myo-Inositol [extracellular space] → ADP [cytosol] + H+ [cytosol] + Myo-Inositol [cytosol] + Phosphate [cytosol]. Inositol transport in via ABC transport, encoded by k141_24_29. MetaNetX MNXR100846.
- H+ [extracellular space] + Myo-Inositol [extracellular space] → H+ [cytosol] + Myo-Inositol [cytosol]. Inositol transport in via proton symport, encoded by k141_82_233. MetaNetX MNXR100841.
- ATP [cytosol] + H2O [cytosol] + Lactose [extracellular space] → ADP [cytosol] + H+ [cytosol] + Lactose [cytosol] + Phosphate [cytosol]. Lactose transport via ABC system (import), encoded by k141_6_85. MetaNetX MNXR101024.
- L-Cysteate [extracellular space] + ATP [cytosol] + H2O [cytosol] → L-Cysteate [cytosol] + ADP [cytosol] + H+ [cytosol] + Phosphate [cytosol]. Cysteate transport via ABC system, encoded by k141_6_64. MetaNetX MNXR101033.
- ATP [cytosol] + H2O [cytosol] + L-Leucine [extracellular space] → ADP [cytosol] + H+ [cytosol] + L-Leucine [cytosol] + Phosphate [cytosol]. L-leucine transport via ABC system, encoded by k141_20_56 or k141_46_200 or k141_46_215 or k141_52_8. Rhea 29807, 29808; MetaNetX MNXR101054.
- H+ [extracellular space] + L-Leucine [extracellular space] → H+ [cytosol] + L-Leucine [cytosol]. L leucine reversible transport via proton symport, encoded by k141_82_10. MetaNetX MNXR101055.
- ATP [cytosol] + H2O [cytosol] + Laminaribiose [extracellular space] → ADP [cytosol] + H+ [cytosol] + Laminaribiose [cytosol] + Phosphate [cytosol]. Laminoribiose transport via ABC-transporter, no gene assigned. MetaNetX MNXR101099.
- ATP [cytosol] + H2O [cytosol] + Lysine-glutamine-glycine tripeptide [extracellular space] → ADP [cytosol] + H+ [cytosol] + Lysine-glutamine-glycine tripeptide [cytosol] + Phosphate [cytosol]. Tripeptide transport, encoded by k141_82_250.
- ATP [cytosol] + H2O [cytosol] + Maltose [extracellular space] → ADP [cytosol] + H+ [cytosol] + Maltose [cytosol] + Phosphate [cytosol]. Maltose transport via ABC system (EC 3.6.3.19), encoded by k141_6_60. Rhea 22132, 22133; MetaNetX MNXR101362.
- H+ [extracellular space] + D-Malate [extracellular space] → H+ [cytosol] + D-Malate [cytosol]. D malate transport in via proton symport, no gene assigned. MetaNetX MNXR101366.
- 2 H+ [extracellular space] + L-Lactate [cytosol] + L-Malate [extracellular space] + Sodium [cytosol] → 2 H+ [cytosol] + L-Lactate [extracellular space] + L-Malate [cytosol] + Sodium [extracellular space]. Malate HNa lactate antiporter, encoded by k141_61_236. MetaNetX MNXR101369.
- H+ [extracellular space] + L-Malate [extracellular space] → H+ [cytosol] + L-Malate [cytosol]. L malate reversible transport via proton symport, encoded by k141_7_13. MetaNetX MNXR101372.
- L-Malate [extracellular space] + Sodium [extracellular space] → L-Malate [cytosol] + Sodium [cytosol]. Namalate symporter, encoded by k141_54_169. MetaNetX MNXR101368.
- ATP [cytosol] + H2O [cytosol] + Mannotetraose [extracellular space] → ADP [cytosol] + H+ [cytosol] + Mannotetraose [cytosol] + Phosphate [cytosol]. Mannotetraose transport via ABC transporter, no gene assigned. MetaNetX MNXR101399.
- ATP [cytosol] + H2O [cytosol] + L-Methionine Sulfoxide [extracellular space] → ADP [cytosol] + H+ [cytosol] + L-Methionine Sulfoxide [cytosol] + Phosphate [cytosol]. L-Methionine S-oxide transport via ABC system, encoded by k141_6_59.
- ATP [cytosol] + H2O [cytosol] + L-methionine-R-sulfoxide [extracellular space] → ADP [cytosol] + H+ [cytosol] + L-methionine-R-sulfoxide [cytosol] + Phosphate [cytosol]. L-Methionine R-oxide transport via ABC system, encoded by k141_6_59.
- ATP [cytosol] + H2O [cytosol] + L methionine R oxide [extracellular space] → ADP [cytosol] + H+ [cytosol] + L methionine R oxide [cytosol] + Phosphate [cytosol]. L methionine R oxide transport via ABC system, encoded by k141_80_34 or (k141_6_60 and k141_75_28). MetaNetX MNXR101487.
- ATP [cytosol] + H2O [cytosol] + L Methionine S oxide [extracellular space] → ADP [cytosol] + H+ [cytosol] + L Methionine S oxide [cytosol] + Phosphate [cytosol]. L methionine S oxide transport via ABC system, encoded by k141_80_34 or (k141_6_60 and k141_75_28). MetaNetX MNXR101482.
- ATP [cytosol] + H2O [cytosol] + L-Methionine [extracellular space] → ADP [cytosol] + H+ [cytosol] + L-Methionine [cytosol] + Phosphate [cytosol]. L-methionine transport via ABC system, encoded by k141_20_56 or k141_46_200 or k141_46_215 or k141_6_49 or k141_75_137 or k141_80_34 or (k141_6_49 and k141_6_59) or (k141_6_60 and k141_75_28). Rhea 29779, 29780; MetaNetX MNXR101489.
- Fumarate [extracellular space] + Sodium [extracellular space] → Fumarate [cytosol] + Sodium [cytosol]. Na+/fumarate symporter, encoded by k141_54_169.
- ATP [cytosol] + H2O [cytosol] + Methanesulfonate [extracellular space] → ADP [cytosol] + H+ [cytosol] + Methanesulfonate [cytosol] + Phosphate [cytosol]. Methanesulfonate transport via ABC system, encoded by k141_6_64. MetaNetX MNXR101741.
- 4 H+ [cytosol] + Sodium [cytosol] + NADH [cytosol] + Ubiquinone-8 [cytosol] → 3 H+ [periplasm] + Sodium [periplasm] + NAD+ [cytosol] + Ubiquinol-8 [cytosol]. NADH: quinone oxidoreductas, NQR-type, encoded by k141_56_107 and k141_56_108 and k141_56_109 and k141_56_111. MetaNetX MNXR101878.
- Potassium [periplasm] + Sodium [periplasm] → Potassium [cytosol] + Sodium [cytosol]. Potassium/sodium symport system (periplasm), encoded by k141_12_71.
- Potassium [cytosol] + Sodium [extracellular space] → Potassium [extracellular space] + Sodium [cytosol]. NAKtr, encoded by k141_61_73. MetaNetX MNXR101907.
- ATP [cytosol] + H2O [cytosol] + Potassium [extracellular space] → ADP [cytosol] + H+ [cytosol] + Potassium [cytosol] + Phosphate [cytosol]. Potassium ABC transporter (EC 3.6.3.10, 3.6.3.12), encoded by k141_61_400 or k141_80_78 or k141_80_79 or (k141_80_78 and k141_80_79) or (k141_80_78 and k141_80_79 and k141_80_80). Rhea 16777, 16778; MetaNetX MNXR100657.
- 2 H+ [extracellular space] + Sodium [cytosol] → 2 H+ [cytosol] + Sodium [extracellular space]. Sodium proton antiporter (H:NA is 2), encoded by k141_20_58 or k141_82_107 or (k141_20_58 and k141_61_236). Rhea 29251, 29252; MetaNetX MNXR101915.
- H+ [periplasm] + Ammonium [periplasm] → H+ [cytosol] + Ammonium [cytosol]. Ammonia ireversible transport (periplasm), encoded by k141_46_68. MetaNetX MNXR101953.
- ATP [cytosol] + H2O [cytosol] + Nickel [extracellular space] → ADP [cytosol] + H+ [cytosol] + Nickel [cytosol] + Phosphate [cytosol]. Nickel transport via ABC system (EC 3.6.3.24), encoded by k141_80_34. Rhea 15557, 15558; MetaNetX MNXR101959.
- H+ [periplasm] + Octadecenoate (n-C18:1) [periplasm] → H+ [cytosol] + Octadecenoate (n-C18:1) [cytosol]. Octadecenoate transport via proton symport, no gene assigned. MetaNetX MNXR102143.
- Oxalate [extracellular space] ⇌ Oxalate [cytosol]. OXAt_1, no gene assigned.
- Pimelate [extracellular space] → Pimelate [cytosol]. PIMEtr, no gene assigned. MetaNetX MNXR102846.
- ATP [cytosol] + H2O [cytosol] + Phosphate [extracellular space] → ADP [cytosol] + H+ [cytosol] + 2 Phosphate [cytosol]. Phosphate transport via ABC system (EC 3.6.3.27), encoded by k141_6_29 or k141_75_82 or k141_75_83 or k141_75_84 or (k141_75_82 and k141_75_83) or (k141_75_82 and k141_75_84) or (k141_75_82 and k141_75_83 and k141_75_84) or (k141_75_82 and k141_75_83 and k141_75_85) or (k141_75_82 and k141_75_84 and k141_75_85) or (k141_75_82 and k141_75_83 and k141_75_84 and k141_75_85). Rhea 24440, 24441; MetaNetX MNXR102870.
- 3 Sodium [extracellular space] + Phosphate [extracellular space] → 3 Sodium [cytosol] + Phosphate [cytosol]. Phosphate transport in/out via three Na+ symporter, encoded by k141_85_186. MetaNetX MNXR102874.
- H2O [cytosol] + Sodium [cytosol] + Diphosphate [cytosol] → H+ [cytosol] + Sodium [extracellular space] + 2 Phosphate [cytosol]. Inorganic diphosphatase (sodium translocation), encoded by k141_72_54. MetaNetX MNXR103072.
- Propanoyl phosphate [extracellular space] ⇌ Propanoyl phosphate [cytosol]. Propanoyl phosphate transport (transport mechanism unknown - evidence from biolog data), no gene assigned.
- ATP [cytosol] + H2O [cytosol] + Diphosphate [extracellular space] → ADP [cytosol] + H+ [cytosol] + Phosphate [cytosol] + Diphosphate [cytosol]. Diphosphate transport in via ABC system, encoded by k141_75_82 and k141_75_84 and k141_75_85. MetaNetX MNXR103111.
- H+ [extracellular space] + Diphosphate [extracellular space] → H+ [cytosol] + Diphosphate [cytosol]. Diphosphate transporter,, encoded by k141_6_29.
- ATP [cytosol] + H2O [cytosol] + L-Proline [extracellular space] → ADP [cytosol] + H+ [cytosol] + Phosphate [cytosol] + L-Proline [cytosol]. L-proline transport via ABC system, encoded by k141_20_56 or k141_46_200 or k141_46_215 or k141_52_6. Rhea 29815, 29816; MetaNetX MNXR103210.
- ATP [cytosol] + H2O [cytosol] + Putrescine [extracellular space] → ADP [cytosol] + H+ [cytosol] + Phosphate [cytosol] + Putrescine [cytosol]. Putrescine transport via ABC system (EC 3.6.3.31), encoded by k141_20_141 or k141_6_61 or (k141_6_60 and k141_6_61) or (k141_6_58 and k141_6_59 and k141_6_61) or (k141_6_59 and k141_6_60 and k141_6_61) or (k141_6_58 and k141_6_59 and k141_6_60 and k141_6_61). Rhea 29995, 29996; MetaNetX MNXR103338.
- H+ [extracellular space] + Raffinose [extracellular space] → H+ [cytosol] + Raffinose [cytosol]. Raffinose transport in via proton symport, no gene assigned. MetaNetX MNXR103416.
- H+ [extracellular space] + Riboflavin C17H20N4O6 [extracellular space] → H+ [cytosol] + Riboflavin C17H20N4O6 [cytosol]. Riboflavin transport in via proton symport, encoded by k141_6_64 and k141_7_9. MetaNetX MNXR104030.
- Salicylate [extracellular space] ⇌ Salicylate [cytosol]. SALCt, no gene assigned.
- ATP [cytosol] + H2O [cytosol] + Serine-glutamine-glycine tripeptide [extracellular space] → ADP [cytosol] + H+ [cytosol] + Phosphate [cytosol] + Serine-glutamine-glycine tripeptide [cytosol]. Tripeptide transport, encoded by k141_82_250.
- ATP [cytosol] + H2O [cytosol] + L-Serine [periplasm] → ADP [cytosol] + H+ [cytosol] + Phosphate [cytosol] + L-Serine [cytosol]. L-serine transport via ABC system (periplasm), encoded by k141_52_8. MetaNetX MNXR104351.
- ATP [cytosol] + H2O [cytosol] + Iron bound extracellular staphyloferrin B [extracellular space] → ADP [cytosol] + Fe2+ [cytosol] + H+ [cytosol] + Phosphate [cytosol] + Staphyloferrin B [cytosol]. Siderophore Mediated Iron Acquisition: Staphyloferrin A transport via ABC, encoded by k141_25_81.
- Staphyloferrin B [cytosol] → Staphyloferrin B [extracellular space]. STFRNBt, no gene assigned.
- ATP [cytosol] + H2O [cytosol] + Iron bound extracellular staphyloferrin A [extracellular space] → ADP [cytosol] + Fe2+ [cytosol] + H+ [cytosol] + Phosphate [cytosol] + Staphyloferrin A [cytosol]. Siderophore Mediated Iron Acquisition: Staphyloferrin B transport via ABC, encoded by k141_20_140 and k141_25_81.
- ATP [cytosol] + H2O [cytosol] + Staphyloferrin A [cytosol] → ADP [cytosol] + H+ [cytosol] + Phosphate [cytosol] + Staphyloferrin A [extracellular space]. Siderophore Mediated Iron Acquisition: Staphyloferrin A export, encoded by k141_25_81.
- H+ [extracellular space] + Sulfate [extracellular space] → H+ [cytosol] + Sulfate [cytosol]. Sulfate transport in via proton symport, encoded by k141_72_283. Rhea 28574, 28575; MetaNetX MNXR104466.
- ATP [cytosol] + H2O [cytosol] + Spermidine [extracellular space] → ADP [cytosol] + H+ [cytosol] + Phosphate [cytosol] + Spermidine [cytosol]. Spermidine transport via ABC system (EC 3.6.3.31), encoded by k141_6_59 or k141_6_61 or (k141_6_60 and k141_6_61) or (k141_6_58 and k141_6_59 and k141_6_61) or (k141_6_59 and k141_6_60 and k141_6_61) or (k141_6_58 and k141_6_59 and k141_6_60 and k141_6_61). Rhea 29999, 30000; MetaNetX MNXR104494.
- ATP [cytosol] + H2O [cytosol] + Sulfate [extracellular space] → ADP [cytosol] + H+ [cytosol] + Phosphate [cytosol] + Sulfate [cytosol]. Sulfate transport via ABC system (EC 3.6.3.25), encoded by k141_52_6 or k141_72_283. Rhea 10192, 10193; MetaNetX MNXR104655.
- Sulfur [extracellular space] ⇌ Sulfur [cytosol]. Sulfur diffusion, spontaneous (no gene). MetaNetX MNXR138845.
- D-tartrate [extracellular space] ⇌ D-tartrate [cytosol]. D-tartrate transport (transport mechanism unknown - evidence from biolog data), no gene assigned.
- ATP [cytosol] + H2O [cytosol] + Taurine [extracellular space] → ADP [cytosol] + H+ [cytosol] + Phosphate [cytosol] + Taurine [cytosol]. Taurine transport via ABC system (EC 3.6.3.36), encoded by k141_6_64. Rhea 14613, 14614; MetaNetX MNXR104732.
- ATP [cytosol] + H2O [cytosol] + Thiamin [extracellular space] → ADP [cytosol] + H+ [cytosol] + Phosphate [cytosol] + Thiamin [cytosol]. Thiamine transport via ABC system, encoded by k141_61_324 or k141_61_59. MetaNetX MNXR138862.
- H+ [extracellular space] + L-Threonine [extracellular space] → H+ [cytosol] + L-Threonine [cytosol]. L threonine reversible transport via proton symport, encoded by k141_46_16. Rhea 28883, 28884; MetaNetX MNXR104850.
- Trithionate [extracellular space] → Trithionate [periplasm]. Trithionate transport, no gene assigned. MetaNetX MNXR104975.
- ATP [cytosol] + H2O [cytosol] + L-Valine [extracellular space] → ADP [cytosol] + H+ [cytosol] + Phosphate [cytosol] + L-Valine [cytosol]. L-valine transport via ABC system, encoded by k141_20_56 or k141_46_200 or k141_46_215 or k141_52_8. Rhea 29803, 29804; MetaNetX MNXR105187.
- H+ [extracellular space] + L-Valine [extracellular space] → H+ [cytosol] + L-Valine [cytosol]. L valine reversible transport via proton symport, encoded by k141_82_10. MetaNetX MNXR105188.
- ATP [cytosol] + H2O [cytosol] + Xylotriose [extracellular space] → ADP [cytosol] + H+ [cytosol] + Phosphate [cytosol] + Xylotriose [cytosol]. Xylotriose ABC transport, encoded by k141_61_324 and k141_6_85. MetaNetX MNXR105250.
- ATP [cytosol] + H2O [cytosol] + Xylan (4 backbone units, 1 glcur side chain) [extracellular space] → ADP [cytosol] + H+ [cytosol] + Phosphate [cytosol] + Xylan (4 backbone units, 1 glcur side chain) [cytosol]. Oligo-xylan ABC transport, encoded by k141_61_324 and k141_6_85. MetaNetX MNXR105251.
- ATP [cytosol] + H2O [cytosol] + Xylobiose [extracellular space] → ADP [cytosol] + H+ [cytosol] + Phosphate [cytosol] + Xylobiose [cytosol]. Xylobiose ABC transport, encoded by k141_61_324 and k141_6_85. MetaNetX MNXR105252.
- ATP [cytosol] + H2O [cytosol] + D-Xylose [extracellular space] → ADP [cytosol] + H+ [cytosol] + Phosphate [cytosol] + D-Xylose [cytosol]. D-xylose transport via ABC system, encoded by k141_46_114 or (k141_61_324 and k141_6_85). Rhea 29899, 29900; MetaNetX MNXR105268.
- H+ [extracellular space] + D-Xylose [extracellular space] → H+ [cytosol] + D-Xylose [cytosol]. D-xylose transport in via proton symport, encoded by k141_82_233. Rhea 28959, 28960; MetaNetX MNXR105271.
- ATP [cytosol] + H2O [cytosol] + Zinc [extracellular space] → ADP [cytosol] + H+ [cytosol] + Phosphate [cytosol] + Zinc [cytosol]. Zinc transport via ABC system (EC 3.6.3.5), encoded by k141_54_261 or k141_85_6 or k141_85_7 or (k141_82_42 and k141_85_6). Rhea 29795, 29796; MetaNetX MNXR105281.
- Folate [extracellular space] → Folate [cytosol]. Facilitated diffusion, encoded by k141_6_64 and k141_7_9. MetaNetX MNXR105408.
- R Acetoin [extracellular space] + ATP [cytosol] + H2O [cytosol] → R Acetoin [cytosol] + ADP [cytosol] + H+ [cytosol] + Phosphate [cytosol]. Acetoin transport via ABC system, encoded by k141_75_28 or (k141_46_136 and k141_7_9). MetaNetX MNXR95424.
- R Acetoin [cytosol] + ATP [cytosol] + H2O [cytosol] → R Acetoin [extracellular space] + ADP [cytosol] + H+ [cytosol] + Phosphate [cytosol]. Acetoin efflux  via ABC system, encoded by k141_46_136 and k141_7_9. MetaNetX MNXR95425.
- Co2+ [cytosol] ⇌ Co2+ [extracellular space]. Cobalt (Co+2) transport via diffusion (extracellular to cytoplasm), encoded by k141_85_18 or k141_85_215. Rhea 28578, 28579; MetaNetX MNXR96821.
- ATP [cytosol] + Co2+ [extracellular space] + H2O [cytosol] → ADP [cytosol] + Co2+ [cytosol] + H+ [cytosol] + Phosphate [cytosol]. Cobalt transport via ABC system, encoded by k141_45_65 or k141_7_46. Rhea 32779, 32780; MetaNetX MNXR96862.
- ATP [cytosol] + Copper [extracellular space] + H2O [cytosol] → ADP [cytosol] + Copper [cytosol] + H+ [cytosol] + Phosphate [cytosol]. Copper transport via ABC system (EC 3.6.3.4), encoded by k141_82_19. Rhea 10376, 10377; MetaNetX MNXR96952.
- ATP [cytosol] + Copper [cytosol] + H2O [cytosol] → ADP [cytosol] + Copper [extracellular space] + H+ [cytosol] + Phosphate [cytosol]. Copper export via ATPase (EC 3.6.3.4), encoded by k141_82_19. Rhea 10376, 10377; MetaNetX MNXR96950.
- ATP [cytosol] + H2O [cytosol] + D-Methionine [extracellular space] → ADP [cytosol] + H+ [cytosol] + D-Methionine [cytosol] + Phosphate [cytosol]. D-methionine transport via ABC system, encoded by k141_20_56 or k141_6_49 or k141_6_59 or k141_75_137 or k141_80_34 or (k141_6_60 and k141_75_28). Rhea 29767, 29768; MetaNetX MNXR101472.
- H+ [extracellular space] + D-Methionine [cytosol] → H+ [cytosol] + D-Methionine [extracellular space]. Methionine antiporter, encoded by k141_46_22.
- ATP [cytosol] + H2O [cytosol] + Magnesium [extracellular space] → ADP [cytosol] + H+ [cytosol] + Magnesium [cytosol] + Phosphate [cytosol]. Magnesium transport via ABC system (EC 3.6.3.2), encoded by k141_85_215. Rhea 10260, 10261; MetaNetX MNXR101505.
- Magnesium [cytosol] ⇌ Magnesium [extracellular space]. Magnesium transport in/out via permease (no H+), encoded by k141_61_197 or k141_82_88 or k141_85_18 or k141_85_215. Rhea 29827, 29828; MetaNetX MNXR101507.
- ATP [cytosol] + H2O [cytosol] + Manganese [extracellular space] → ADP [cytosol] + H+ [cytosol] + Manganese [cytosol] + Phosphate [cytosol]. Manganese transport via ABC system (EC 3.6.3.35), encoded by k141_61_59 or k141_85_6 or (k141_82_42 and k141_85_6). Rhea 17365, 17366; MetaNetX MNXR101680.
- 2 H+ [extracellular space] + Manganese [cytosol] → 2 H+ [cytosol] + Manganese [extracellular space]. Mn2t, encoded by k141_4_45.
- H+ [extracellular space] + Manganese [extracellular space] → H+ [cytosol] + Manganese [cytosol]. Manganese transport in via proton symport, encoded by k141_4_45. Rhea 29007, 29008; MetaNetX MNXR101681.
- ATP [cytosol] + H2O [cytosol] + Molybdate [extracellular space] → ADP [cytosol] + H+ [cytosol] + Molybdate [cytosol] + Phosphate [cytosol]. Molybdate transport via ABC system (EC 3.6.3.29), encoded by k141_45_65 or k141_6_60. Rhea 22020, 22021; MetaNetX MNXR101689.
- ATP [cytosol] + H2O [cytosol] + Molybdate [cytosol] → ADP [cytosol] + H+ [cytosol] + Molybdate [extracellular space] + Phosphate [cytosol]. T06232b (EC 3.6.3.29), encoded by k141_45_65.
- ATP [cytosol] + H2O [cytosol] + D-Ribose [extracellular space] → ADP [cytosol] + H+ [cytosol] + Phosphate [cytosol] + D-Ribose [cytosol]. D-ribose transport via ABC system (EC 3.6.3.17), encoded by k141_46_114 or k141_72_59. Rhea 29903, 29904; MetaNetX MNXR104034.
- ATP [cytosol] + H2O [cytosol] + D-Ribose [cytosol] → ADP [cytosol] + H+ [cytosol] + Phosphate [cytosol] + D-Ribose [extracellular space]. D ribose transport out via ABC system, encoded by k141_72_59. Rhea 29903, 29904; MetaNetX MNXR104035.